Cardiolipin Biosynthesis CL(22:5(7Z,10Z,13Z,16Z,19Z)/18:4(6Z,9Z,12Z,15Z)/18:0/14:0) (SMP0327388)

Organism: Mus musculus
Category: Metabolite Pathway / Metabolic

Reactions among these elements
1. Dihydroxyacetone phosphate + NADH => Glycerol 3-phosphate + NAD; catalyst: Glycerol-3-phosphate dehydrogenase [NAD(+)], cytoplasmic (Gpd1)
2. Clupanodonoyl-CoA + Glycerol 3-phosphate => Coenzyme A + LysoPA(22:5(7Z,10Z,13Z,16Z,19Z)/0:0); catalyst: Glycerol-3-phosphate acyltransferase (Gpam)

Proteins
Glycerol-3-phosphate dehydrogenase [NAD(+)], cytoplasmic (Gpd1, P13707); Glycerol-3-phosphate dehydrogenase [NAD(+)], cytoplasmic (Gpd1, Q5DTS5); 1-Acyl-sn-glycerol-3-phosphate acyltransferase epsilon (Agpat5, Q9D1E8); 1-acyl-sn-glycerol-3-phosphate acyltransferase epsilon (Agpat5, Q8CGN6); Phosphatidate cytidylyltransferase 2 (Cds2, Q99L43); Phosphatidate cytidylyltransferase 2 (Cds2, Q6NSU1); CDP-diacylglycerol--glycerol-3-phosphate 3-phosphatidyltransferase, mitochondrial (Pgs1, Q8BHF7); CDP-diacylglycerol--glycerol-3-phosphate 3-phosphatidyltransferase, mitochondrial (Pgs1, Q8R4R7); Phosphatidylglycerophosphatase and protein-tyrosine phosphatase 1 (Ptpmt1, Q66GT5); Phosphatidylglycerophosphatase and protein-tyrosine phosphatase 1 (Ptpmt1, Q9D622); Glycerol-3-phosphate acyltransferase; Cardiolipin synthase

Genes in the diagram
Gpam, Crls1

Metabolites
CDP-DG(18:0/14:0); Clupanodonoyl-CoA; Coenzyme A; Cytidine monophosphate; Cytidine triphosphate; Dihydroxyacetone phosphate; Glycerol 3-phosphate; Hydrogen Ion; LysoPA(22:5(7Z,10Z,13Z,16Z,19Z)/0:0); NAD; NADH; PA(22:5(7Z,10Z,13Z,16Z,19Z)/18:4(6Z,9Z,12Z,15Z)); PG(16:0/16:0); Phosphate; Pyrophosphate; Stearidonoyl-CoA; Water

Description
Cardiolipin (CL) is an important component of the inner mitochondrial membrane where it constitutes about 20% of the total lipid composition. It is essential for the optimal function of numerous enzymes that are involved in mitochondrial energy metabolism (Wikipedia). Cardiolipin biosynthesis occurs mainly in the mitochondria, but there also exists an alternative synthesis route for CDP-diacylglycerol that takes place in the endoplasmic reticulum. This second route may supplement this pathway. All membrane-localized enzymes are coloured dark green in the image. First, dihydroxyacetone phosphate (or glycerone phosphate) from glycolysis is used by the cytosolic enzyme glycerol-3-phosphate dehydrogenase [NAD(+)] to synthesize sn-glycerol 3-phosphate. Second, the mitochondrial outer membrane enzyme glycerol-3-phosphate acyltransferase esterifies an acyl-group to the sn-1 position of sn-glycerol 3-phosphate to form 1-acyl-sn-glycerol 3-phosphate (lysophosphatidic acid or LPA). Third, the enzyme 1-acyl-sn-glycerol-3-phosphate acyltransferase converts LPA into phosphatidic acid (PA or 1,2-diacyl-sn-glycerol 3-phosphate) by esterifying an acyl-group to the sn-2 position of the glycerol backbone. PA is then transferred to the inner mitochondrial membrane to continue cardiolipin synthesis. Fourth, magnesium-dependent phosphatidate cytidylyltransferase catalyzes the conversion of PA into CDP-diacylglycerol. Fifth, CDP-diacylglycerol--glycerol-3-phosphate 3-phosphatidyltransferase synthesizes phosphatidylglycerophosphate (PGP). Sixth, phosphatidylglycerophosphatase and protein-tyrosine phosphatase dephosphorylates PGP to form phosphatidylglycerol (PG). Last, cardiolipin synthase catalyzes the synthesis of cardiolipin by transferring a phosphatidyl group from a second CDP-diacylglycerol to PG. It requires a divalent metal cation cofactor.

References
PMID 3027100, PMID 3755721, PMID 3015943, PMID 1721057, PMID 16682971, PMID 16141072